One subsystem of met_ana (SBRG/MetPath), a genome-scale metabolic model of Escherichia coli str. K-12 substr. MG1655: 219 reactions and 179 genes (part 1 of 2).

reaction | equation | compartment | EC | gene rule | PMID
Acyl-carrier protein synthase | Apoprotein + Coenzyme A => Acyl carrier protein + H+ + Adenosine 3',5'-bisphosphate | cytosol | 2.7.8.7 | acpT or acpS | -
4-amino-4-deoxychorismate synthase | Chorismate + L-Glutamine => 4-amino-4-deoxychorismate + L-Glutamate | cytosol | 2.6.1.85 | pabA and pabB | -
4-aminobenzoate synthase | 4-amino-4-deoxychorismate => 4-Aminobenzoate + H+ + Pyruvate | cytosol | 4.1.3.38 | pabC | -
Dihydropteroate synthase | 4-Aminobenzoate + 6-hydroxymethyl-dihydropterin pyrophosphate => Dihydropteroate + Diphosphate | cytosol | 2.5.1.15 | folP | -
Dihydrofolate synthase | ATP + Dihydropteroate + L-Glutamate => ADP + 7,8-Dihydrofolate + H+ + Phosphate | cytosol | 6.3.2.12, 6.3.2.17 | folC | -
Dihydrofolate reductase | 7,8-Dihydrofolate + H+ + Nicotinamide adenine dinucleotide phosphate - reduced <=> Nicotinamide adenine dinucleotide phosphate + 5,6,7,8-Tetrahydrofolate | cytosol | 1.5.1.3 | folM or folA | -
1-deoxy-D-xylulose 5-phosphate synthase | Glyceraldehyde 3-phosphate + H+ + Pyruvate => CO2 + 1-deoxy-D-xylulose 5-phosphate | cytosol | 2.2.1.7 | dxs | -
1-deoxy-D-xylulose reductoisomerase | 1-deoxy-D-xylulose 5-phosphate + H+ + Nicotinamide adenine dinucleotide phosphate - reduced => 2-C-methyl-D-erythritol 4-phosphate + Nicotinamide adenine dinucleotide phosphate | cytosol | 1.1.1.267 | dxr | -
2-C-methyl-D-erythritol 4-phosphate cytidylyltransferase | 2-C-methyl-D-erythritol 4-phosphate + CTP + H+ => 4-(cytidine 5'-diphospho)-2-C-methyl-D-erythritol + Diphosphate | cytosol | 2.7.7.60 | ispD | -
4-(cytidine 5'-diphospho)-2-C-methyl-D-erythritol kinase | 4-(cytidine 5'-diphospho)-2-C-methyl-D-erythritol + ATP => 2-phospho-4-(cytidine 5'-diphospho)-2-C-methyl-D-erythritol + ADP + H+ | cytosol | 2.7.1.148 | ispE | -
2-C-methyl-D-erythritol 2,4-cyclodiphosphate synthase | 2-phospho-4-(cytidine 5'-diphospho)-2-C-methyl-D-erythritol => 2-C-methyl-D-erythritol 2,4-cyclodiphosphate + CMP | cytosol | 4.6.1.12 | ispF | -
2C-methyl-D-erythritol 2,4 cyclodiphosphate dehydratase | 2-C-methyl-D-erythritol 2,4-cyclodiphosphate + 2 Flavodoxin reduced + H+ => 2 Flavodoxin semi oxidized + 1-hydroxy-2-methyl-2-(E)-butenyl 4-diphosphate + H2O | cytosol | - | (fldB and ispG) or (fldA and ispG) | -
1-hydroxy-2-methyl-2-(E)-butenyl 4-diphosphate reductase (dmpp) | H+ + 1-hydroxy-2-methyl-2-(E)-butenyl 4-diphosphate + Nicotinamide adenine dinucleotide - reduced => Dimethylallyl diphosphate + H2O + Nicotinamide adenine dinucleotide | cytosol | 1.17.1.2 | ispH | -
Dimethylallyltranstransferase | Dimethylallyl diphosphate + Isopentenyl diphosphate => Geranyl diphosphate + Diphosphate | cytosol | 2.5.1.1 | ispA | -
Geranyltranstransferase | Geranyl diphosphate + Isopentenyl diphosphate => Farnesyl diphosphate + Diphosphate | cytosol | 2.5.1.10 | ispA | -
Heme O synthase | Farnesyl diphosphate + H2O + Protoheme => Heme O + Diphosphate | cytosol | 2.5.1.- | cyoE | -
Octaprenyl pyrophosphate synthase | Farnesyl diphosphate + 5 Isopentenyl diphosphate => All-trans-Octaprenyl diphosphate + 5 Diphosphate | cytosol | 2.5.1.90 | ispB | -
1,4-dihydroxy-2-naphthoate octaprenyltransferase | 1,4-Dihydroxy-2-naphthoate + H+ + All-trans-Octaprenyl diphosphate => 2-Demethylmenaquinol 8 + CO2 + Diphosphate | cytosol | 2.5.1.74 | menA | -
S-adenosylmethione:2-demthylmenaquinole methyltransferase (menaquinone 8) | 2-Demethylmenaquinol 8 + S-Adenosyl-L-methionine => S-Adenosyl-L-homocysteine + H+ + Menaquinol 8 | cytosol | 2.1.1.163 | ubiE | -
Hydroxybenzoate octaprenyltransferase | 4-Hydroxybenzoate + All-trans-Octaprenyl diphosphate => 3-Octaprenyl-4-hydroxybenzoate + Diphosphate | cytosol | 2.5.1.39 | ubiA | -
Octaprenyl-hydroxybenzoate decarboxylase | 3-Octaprenyl-4-hydroxybenzoate + H+ => 2-Octaprenylphenol + CO2 | cytosol | 4.1.1.98 | ubiD and ubiX | -
2-Octaprenylphenol hydroxylase | 2-Octaprenylphenol + 0.5 O2 => 2-Octaprenyl-6-hydroxyphenol | cytosol | - | ubiB | -
2-octaprenyl-6-hydroxyphenol methylase | 2-Octaprenyl-6-hydroxyphenol + S-Adenosyl-L-methionine => 2-Octaprenyl-6-methoxyphenol + S-Adenosyl-L-homocysteine + H+ | cytosol | 2.1.1.222 | ubiG | -
2-octaprenyl-6-methoxyphenol hydroxylase | 2-Octaprenyl-6-methoxyphenol + 0.5 O2 => 2-Octaprenyl-6-methoxy-1,4-benzoquinol | cytosol | - | ubiH | -
2-Octaprenyl-6-methoxy-benzoquinol methylase | 2-Octaprenyl-6-methoxy-1,4-benzoquinol + S-Adenosyl-L-methionine => 2-Octaprenyl-3-methyl-6-methoxy- 1,4-benzoquinol + S-Adenosyl-L-homocysteine + H+ | cytosol | 2.1.1.201 | ubiE | -
2-Octaprenyl-3-methyl-6-methoxy-1,4-benzoquinol hydroxylase | 2-Octaprenyl-3-methyl-6-methoxy- 1,4-benzoquinol + 0.5 O2 => 2-Octaprenyl-3-methyl-5-hydroxy-6-methoxy-1,4-benzoquinol | cytosol | - | ubiF | -
3-Dimethylubiquinonol 3-methyltransferase | 2-Octaprenyl-3-methyl-5-hydroxy-6-methoxy-1,4-benzoquinol + S-Adenosyl-L-methionine => S-Adenosyl-L-homocysteine + H+ + Ubiquinol-8 | cytosol | 2.1.1.64 | ubiG | -
2-Octaprenyl-3-methyl-6-methoxy-1,4-benzoquinol hydroxylase (anaerobic) | 2-Octaprenyl-3-methyl-6-methoxy- 1,4-benzoquinol + 2 ATP + 3 H2O + Nicotinamide adenine dinucleotide => 2-Octaprenyl-3-methyl-5-hydroxy-6-methoxy-1,4-benzoquinol + 2 ADP + 3 H+ + Nicotinamide adenine dinucleotide - reduced + 2 Phosphate | cytosol | - | - | -
2-octaprenyl-6-methoxyphenol hydroxylase (anaerobic) | 2-Octaprenyl-6-methoxyphenol + 2 ATP + 3 H2O + Nicotinamide adenine dinucleotide => 2-Octaprenyl-6-methoxy-1,4-benzoquinol + 2 ADP + 3 H+ + Nicotinamide adenine dinucleotide - reduced + 2 Phosphate | cytosol | - | - | -
2-Octaprenylphenol hydroxylase (anaerobic) | 2-Octaprenylphenol + 2 ATP + 3 H2O + Nicotinamide adenine dinucleotide => 2-Octaprenyl-6-hydroxyphenol + 2 ADP + 3 H+ + Nicotinamide adenine dinucleotide - reduced + 2 Phosphate | cytosol | - | - | -
Undecaprenyl diphosphate synthase | Farnesyl diphosphate + 8 Isopentenyl diphosphate => 8 Diphosphate + Undecaprenyl diphosphate | cytosol | 2.5.1, 2.5.1.31, 2.5.1. | ispU | -
Isopentenyl-diphosphate D-isomerase | Isopentenyl diphosphate <=> Dimethylallyl diphosphate | cytosol | 5.3.3.2 | idi | -
1-hydroxy-2-methyl-2-(E)-butenyl 4-diphosphate reductase (ipdp) | H+ + 1-hydroxy-2-methyl-2-(E)-butenyl 4-diphosphate + Nicotinamide adenine dinucleotide - reduced => H2O + Isopentenyl diphosphate + Nicotinamide adenine dinucleotide | cytosol | 1.17.1.2 | ispH | -
Pyridoxine 5'-phosphate synthase | 1-deoxy-D-xylulose 5-phosphate + Nicotinamide adenine dinucleotide + O-Phospho-4-hydroxy-L-threonine => CO2 + H+ + 2 H2O + Nicotinamide adenine dinucleotide - reduced + Pyridoxine 5'-phosphate + Phosphate | cytosol | - | pdxA and pdxJ | -
Pyridoxine 5'-phosphate oxidase (anaerboic | Nicotinamide adenine dinucleotide + Pyridoxine 5'-phosphate => H+ + Nicotinamide adenine dinucleotide - reduced + Pyridoxal 5'-phosphate | cytosol | - | - | -
D-alanine transaminase | D-Alanine + Pyridoxal 5'-phosphate => Pyridoxamine 5'-phosphate + Pyruvate | cytosol | - | glyA or ltaE | -
Hypothetical enyme | H2O + Pyridoxamine 5'-phosphate => Phosphate + Pyridoxamine | cytosol | 3.1.3.74 | - | -
Pyridoxamine kinase | ATP + Pyridoxamine => ADP + H+ + Pyridoxamine 5'-phosphate | cytosol | 2.7.1.35 | pdxK | -
Pyridoxamine 5'-phosphate oxidase | H2O + O2 + Pyridoxamine 5'-phosphate => Hydrogen peroxide + Ammonium + Pyridoxal 5'-phosphate | cytosol | 1.4.3.5 | pdxH | -
Alanine transaminase | L-Alanine + Pyridoxal 5'-phosphate => Pyridoxamine 5'-phosphate + Pyruvate | cytosol | - | ltaE or glyA | -
Pyridoxal 5-phosphate phosphatase | H2O + Pyridoxal 5'-phosphate => Phosphate + Pyridoxal | cytosol | 3.1.3.74 | cof or yigL or ybhA | -
Pyridoxal kinase | ATP + Pyridoxal => ADP + H+ + Pyridoxal 5'-phosphate | cytosol | 2.7.1.35 | pdxY or pdxK | -
Pyridoxine 5'-phosphate oxidase | O2 + Pyridoxine 5'-phosphate => Hydrogen peroxide + Pyridoxal 5'-phosphate | cytosol | 1.4.3.5 | pdxH | -
Pyridoxine 5-phosphate phosphatase | H2O + Pyridoxine 5'-phosphate => Phosphate + Pyridoxine | cytosol | 3.1.3.74 | ybhA | -
Pyridoxine kinase | ATP + Pyridoxine => ADP + H+ + Pyridoxine 5'-phosphate | cytosol | 2.7.1.35 | pdxK | -
Thiazole phosphate synthesis | ATP + Dehydroglycine + 1-deoxy-D-xylulose 5-phosphate + H+ + IscS with bound sulfur + Nicotinamide adenine dinucleotide phosphate - reduced => 4-Methyl-5-(2-phosphoethyl)-thiazole + AMP + CO2 + 2 H2O + IscS sulfur acceptor protein + Nicotinamide adenine dinucleotide phosphate + Diphosphate | cytosol | - | iscS and thiF and thiH and thiI and thiS | -
Thiamine-phosphate diphosphorylase | 2-Methyl-4-amino-5-hydroxymethylpyrimidine diphosphate + 4-Methyl-5-(2-phosphoethyl)-thiazole + H+ => Diphosphate + Thiamin monophosphate | cytosol | 2.5.1.3 | thiE | -
Thiamine-phosphate kinase | ATP + Thiamin monophosphate => ADP + Thiamine diphosphate | cytosol | 2.7.4.16 | thiL | -
Thiamin pyrophosphatase | H2O + Thiamine diphosphate => H+ + Phosphate + Thiamin monophosphate | cytosol | 3.6.1, 3.6.1.-, 3.6.1.15 | nudJ | -
ThDP adenylyl transferase | ADP + H+ + Thiamine diphosphate => Adenosine thiamine triphosphate + Phosphate | cytosol | 2.7.7 | - | -
ISC Cysteine desulfuration | L-Cysteine + IscS sulfur acceptor protein => L-Alanine + IscS with bound sulfur | cytosol | - | iscS | -
8-amino-7-oxononanoate synthase | L-Alanine + Pimeloyl-[acyl-carrier protein] => 8-Amino-7-oxononanoate + Acyl carrier protein + CO2 | cytosol | 2.3.1.47 | bioF | -
Adenosylmethionine-8-amino-7-oxononanoate transaminase | 8-Amino-7-oxononanoate + S-Adenosyl-L-methionine <=> S-Adenosyl-4-methylthio-2-oxobutanoate + 7,8-Diaminononanoate | cytosol | 2.6.1.62 | bioA | -
Dethiobiotin synthase | ATP + CO2 + 7,8-Diaminononanoate => ADP + Dethiobiotin + 3 H+ + Phosphate | cytosol | 6.3.3.3 | bioD | -
Biotin synthase | [2Fe-2S] iron-sulfur cluster + S-Adenosyl-L-methionine + Dethiobiotin => [2Fe-1S] desulfurated iron-sulfur cluster + Biotin + 5'-Deoxyadenosine + H+ + L-Methionine | cytosol | - | bioB | -
ISC [2Fe-2S] regeneration | [2Fe-1S] desulfurated iron-sulfur cluster + IscS with bound sulfur + IscU scaffold protein => 4 H+ + IscS sulfur acceptor protein + IscU with bound [2Fe-2S] cluster | cytosol | - | iscS and iscU | -
ISC [2Fe-2S] Synthesis II | Flavin adenine dinucleotide reduced + 2 Fe2+ + 2 IscS with bound sulfur + IscU with bound [2Fe-2S] cluster => Flavin adenine dinucleotide oxidized + 6 H+ + 2 IscS sulfur acceptor protein + IscU with two bound [2Fe-2S] clusters | cytosol | - | cyaY and iscS and iscU | -
ISC [4Fe-4S] Reduction | Flavin adenine dinucleotide reduced + 2 H+ + IscU with two bound [2Fe-2S] clusters => Flavin adenine dinucleotide oxidized + IscU with bound [4Fe-4S] cluster | cytosol | - | iscU | -
ISC [4Fe-4S] Transfer | 4 H+ + IscU with bound [4Fe-4S] cluster => [4Fe-4S] iron-sulfur cluster + IscU scaffold protein | cytosol | - | iscA and iscU | -
Iron-sulfur cluster damage (peroxide, spontaneous) | 2 [4Fe-4S] iron-sulfur cluster + 2 H+ + Hydrogen peroxide => 2 [3Fe-4S] damaged iron-sulfur cluster + 2 Fe3+ + 2 H2O | cytosol | - | none (spontaneous) | -
Iron-sulfur cluster repair | [3Fe-4S] damaged iron-sulfur cluster + Fe2+ => [4Fe-4S] iron-sulfur cluster | cytosol | - | ytfE | -
Iron-sulfur cluster damage (nitrous oxide, spontaneous) | 2 [4Fe-4S] iron-sulfur cluster + 2 H+ + 2 Nitric oxide => 2 [3Fe-4S] damaged iron-sulfur cluster + 2 Fe3+ + H2O + Nitrous oxide | cytosol | - | none (spontaneous) | -
Fe(III) reduction | Flavin adenine dinucleotide reduced + 2 Fe3+ => Flavin adenine dinucleotide oxidized + 2 Fe2+ + 2 H+ | cytosol | - | fre | -
Ferrochelatase | Fe2+ + Protoporphyrin => 2 H+ + Protoheme | cytosol | 4.99.1.1 | hemH | -
ISC [2Fe-2S] Synthesis | Flavin adenine dinucleotide reduced + 2 Fe2+ + 2 IscS with bound sulfur + IscU scaffold protein => Flavin adenine dinucleotide oxidized + 6 H+ + 2 IscS sulfur acceptor protein + IscU with bound [2Fe-2S] cluster | cytosol | - | cyaY and iscS and iscU | -
ISC [2Fe-2S] Transfer | 4 H+ + IscU with bound [2Fe-2S] cluster => [2Fe-2S] iron-sulfur cluster + IscU scaffold protein | cytosol | - | iscA and iscU | -
SUF [2Fe-2S] Synthesis | ATP + Flavin adenine dinucleotide reduced + 2 Fe2+ + H2O + SufBCD scaffold complex + 2 SufSE with bound sulfur => ADP + Flavin adenine dinucleotide oxidized + 7 H+ + Phosphate + SufBCD with bound [2Fe-2S] cluster + 2 SufSE sulfur acceptor complex | cytosol | - | cyaY and sufB and sufC and sufD and sufE and sufS | -
SUF [2Fe-2S] Synthesis II | ATP + Flavin adenine dinucleotide reduced + 2 Fe2+ + H2O + SufBCD with bound [2Fe-2S] cluster + 2 SufSE with bound sulfur => ADP + Flavin adenine dinucleotide oxidized + 7 H+ + Phosphate + SufBCD with two bound [2Fe-2S] clusters + 2 SufSE sulfur acceptor complex | cytosol | - | cyaY and sufB and sufC and sufD and sufE and sufS | -
SUF [4Fe-4S] Reduction | Flavin adenine dinucleotide reduced + 2 H+ + SufBCD with two bound [2Fe-2S] clusters => Flavin adenine dinucleotide oxidized + SufBCD with bound [4Fe-4S] cluster | cytosol | - | sufB and sufC and sufD | -
SUF [4Fe-4S] Transfer | 4 H+ + SufBCD with bound [4Fe-4S] cluster => [4Fe-4S] iron-sulfur cluster + SufBCD scaffold complex | cytosol | - | sufA and sufB and sufC and sufD | -
Lipoate synthase | [4Fe-4S] iron-sulfur cluster + 2 S-Adenosyl-L-methionine + H+ + Nicotinamide adenine dinucleotide + Octanoate (protein bound) => [2Fe-2S] iron-sulfur cluster + 2 5'-Deoxyadenosine + 2 Fe2+ + Lipoate (protein bound) + 2 L-Methionine + Nicotinamide adenine dinucleotide - reduced | cytosol | - | lipA | -
5'-deoxyadenosine nuclosidase | 5'-Deoxyadenosine + H2O => 5'-deoxyribose + Adenine | cytosol | - | mtn | -
Sirohydrochlorin ferrochelatase | Fe2+ + Sirohydrochlorin => 3 H+ + Siroheme | cytosol | 4.99.1.4 | cysG | -
SUF [2Fe-2S] regeneration | [2Fe-1S] desulfurated iron-sulfur cluster + ATP + H2O + SufBCD scaffold complex + SufSE with bound sulfur => ADP + 5 H+ + Phosphate + SufBCD with bound [2Fe-2S] cluster + SufSE sulfur acceptor complex | cytosol | - | sufB and sufC and sufD and sufE and sufS | -
SUF [2Fe-2S] Transfer | 4 H+ + SufBCD with bound [2Fe-2S] cluster => [2Fe-2S] iron-sulfur cluster + SufBCD scaffold complex | cytosol | - | sufA and sufB and sufC and sufD | -
SUF Cysteine desulfuration | L-Cysteine + SufSE sulfur acceptor complex => L-Alanine + SufSE with bound sulfur | cytosol | - | sufE and sufS | -
MoaD sulfuration (nadh, assumed) | IscS with bound sulfur + MoaD Protein with bound AMP + Nicotinamide adenine dinucleotide - reduced => AMP + IscS sulfur acceptor protein + MoaD Protein with thiocarboxylate + Nicotinamide adenine dinucleotide | cytosol | - | iscS and moaD | -
Molybdopterin synthase | Cyclic pyranopterin monophosphate + Cu2+ + 2 MoaD Protein with thiocarboxylate => 5 H+ + 2 MoaD Protein with carboxylate + Molybdopterin | cytosol | - | moaD and moaE | -
Molybdopterin synthase sulfurylase | ATP + H+ + MoaD Protein with carboxylate => MoaD Protein with bound AMP + Diphosphate | cytosol | - | moeB | -
Molybdopterin adenylyltransferase | ATP + H+ + Molybdopterin => Adenylated molybdopterin + Diphosphate | cytosol | 2.7.7.75 | mog | -
Bis-molybdenum cofactor synthase | Molybdenum cofactor + Adenylated molybdopterin => AMP + Bis-molybdenum cofactor + Cu2+ | cytosol | - | moeA | -
Bis-molybdopterin guanine dinucleotide synthase (single GDP) | Bis-molybdenum cofactor + GTP + H+ => Bis-molybdopterin mono-guanine dinucleotide + Diphosphate | cytosol | - | mobA or (mobA and mobB) | -
Bis-molybdopterin guanine dinucleotide synthase | Bis-molybdopterin mono-guanine dinucleotide + GTP + H+ => Bis-molybdopterin guanine dinucleotide + Diphosphate | cytosol | - | mobA or (mobA and mobB) | -
Tungsten bispterin cofactor synthase | Adenylated molybdopterin + Tungsten binding cofactor => AMP + Tungsten bispterin cofactor + Cu2+ | cytosol | - | moeA | -
Tungsten bispterin guanine dinucleotide synthase (single GDP) | Tungsten bispterin cofactor + GTP + H+ => Tungsten bispterin cofactor mono-guanine dinucleotide + Diphosphate | cytosol | - | mobA or (mobA and mobB) | -
Tungsten bispterin guanine dinucleotide synthase | Tungsten bispterin cofactor mono-guanine dinucleotide + GTP + H+ => Tungsten bispterin cofactor guanine dinucleotide + Diphosphate | cytosol | - | mobA or (mobA and mobB) | -
Molybdenum cofactor synthase | 2 H+ + Molybdate + Adenylated molybdopterin => AMP + Cu2+ + H2O + Molybdenum cofactor | cytosol | - | moeA | -
Molybdopterin cytidine dinucleotide synthase | CTP + H+ + Molybdenum cofactor => Molybdopterin cytosine dinucleotide + Diphosphate | cytosol | - | mocA | -
Molybdopterin guanine dinucleotide synthase | GTP + H+ + Molybdenum cofactor => Molybdopterin guanine dinucleotide + Diphosphate | cytosol | - | mobA or (mobA and mobB) | -
Tungsten pterin cofactor synthase | 2 H+ + Adenylated molybdopterin + Tungstate => AMP + Cu2+ + H2O + Tungsten binding cofactor | cytosol | - | moeA | -
Gamma-glutamylcysteine synthetase | ATP + L-Cysteine + L-Glutamate => ADP + Gamma-L-Glutamyl-L-cysteine + H+ + Phosphate | cytosol | 6.3.2.2 | gshA | -
Glutathione synthetase | ATP + Gamma-L-Glutamyl-L-cysteine + Glycine => ADP + Reduced glutathione + H+ + Phosphate | cytosol | 6.3.2.3 | gshB | -
Formaldehyde glutathione ligase (spontaneous) | Formaldehyde + Reduced glutathione <=> Hydroxymethylglutathione | cytosol | 4.4.1.22 | none (spontaneous) | -
Formaldehyde dehydrogenase | Hydroxymethylglutathione + Nicotinamide adenine dinucleotide <=> S-Formylglutathione + H+ + Nicotinamide adenine dinucleotide - reduced | cytosol | 1.1.1, 1.1.1.284 | frmA | -
S-Formylglutathione hydralase | S-Formylglutathione + H2O => Formate + Reduced glutathione + H+ | cytosol | 3.1.2.12 | yeiG or frmB | -
Glutathione oxidoreductase | Oxidized glutathione + H+ + Nicotinamide adenine dinucleotide phosphate - reduced <=> 2 Reduced glutathione + Nicotinamide adenine dinucleotide phosphate | cytosol | 1.8.1.7 | gor | -
Glutamyl-tRNA synthetase | ATP + L-Glutamate + TRNA (Glu) => AMP + L-Glutamyl-tRNA(Glu) + Diphosphate | cytosol | 6.1.1, 6.1.1.17, 6.1.1.24 | gltX | -
Glutamyl-tRNA reductase | L-Glutamyl-tRNA(Glu) + H+ + Nicotinamide adenine dinucleotide phosphate - reduced => L-Glutamate 1-semialdehyde + Nicotinamide adenine dinucleotide phosphate + TRNA (Glu) | cytosol | 1.2.1.70 | hemA | -
Glutamate-1-semialdehyde aminotransferase | L-Glutamate 1-semialdehyde <=> 5-Amino-4-oxopentanoate | cytosol | 5.4.3.8 | hemL | -
Porphobilinogen synthase | 2 5-Amino-4-oxopentanoate => H+ + 2 H2O + Porphobilinogen | cytosol | 4.2.1.24 | hemB | -
Hydroxymethylbilane synthase | H2O + 4 Porphobilinogen => Hydroxymethylbilane + 4 Ammonium | cytosol | 2.5.1.61, 4.3.1.8 | hemC | -
Uroporphyrinogen-III synthase | Hydroxymethylbilane => H2O + Uroporphyrinogen III | cytosol | 4.2.1.75 | hemD | -
Uroporphyrinogen methyltransferase | 2 S-Adenosyl-L-methionine + Uroporphyrinogen III => 2 S-Adenosyl-L-homocysteine + Dihydrosirohydrochlorin + H+ | cytosol | 2.1.1.107 | hemX or cysG | -
Sirohydrochlorin dehydrogenase (NAD) | Dihydrosirohydrochlorin + Nicotinamide adenine dinucleotide => H+ + Nicotinamide adenine dinucleotide - reduced + Sirohydrochlorin | cytosol | 1.3.1.76 | cysG | -
Uroporphyrinogen decarboxylase (uroporphyrinogen III) | 4 H+ + Uroporphyrinogen III => 4 CO2 + Coproporphyrinogen III | cytosol | 4.1.1.37 | hemE | -

Subsystem: Cofactor and Prosthetic Group Biosynthesis